# Sulfur cycle - Corynebacterium diphtheriae PW8
KEGG pathway cdw01320
Organism: Corynebacterium diphtheriae PW8 (Prokaryotes > Bacteria > Actinomycetota > Corynebacterium)
The steps and any description are KEGG's general ones. This genome's genes are matched to them by orthology.
Class: Pathway map

Sulfur is one of the six most common chemical elements CHNOPS that constitute living organisms. This map shows a biogeochemical cycle of sulfur compounds and how different microorganisms are responsible for chemical transformations under different environments including atmospheric, hydrospheric and lithospheric environments. Details of chemical reactions and responsible enzymes are shown in map00920 for Sulfur metabolism. Here chemical transformations are represented by KEGG modules, including sulfur reduction from elemental sulfur to hydrogen sulfide by sulfur-reducing bacteria and archaea, sulfide oxidation from hydrogen sulfide to elemental sulfur by sulfur-oxidizing phototrophs, sulfur oxidataion from thiosulfate to sulfate by sulfur-oxidizing chemotrophs, dissimilatory sulfate reduction by sulfate-reducing bacteria and archaea, and assimilatory sulfate reduction by both prokaryotes and eukaryotes excluding animals.

Reactions:
- Hydrogen sulfide => L-Cysteine. O-Acetyl-L-serine + Hydrogen sulfide <=> L-Cysteine + Acetate (R00897, EC 2.5.1.47). Catalysed by cysteine synthase: cysK (CDPW8_1862).

Modules complete in this genome:
- Cysteine biosynthesis, serine => cysteine (M00021)
